One subsystem of EMBL GEMs Syntrophus aciditrophicus SB, a genome-scale metabolic model of Syntrophus aciditrophicus SB: 13 reactions and 9 genes.
The model file names no subsystems; reactions are grouped by the subsystem or pathway that their identifiers have in BiGG, VMH, KEGG or MetaCyc, so a group may be only a fragment of its pathway.

reaction | equation | compartment | EC | gene rule | PMID
Homoserine O trans acetylase | Acetyl-CoA + L-Homoserine <=> CoA + O Acetyl L homoserine | cytosol | 2.3.1.31 | WP_011418389.1 or (WP_011418388.1 and WP_011418389.1) | -
O acetylhomoserine  thiol  lyase | Hydrogen sulfide + O Acetyl L homoserine => Acetate + H+ + L-Homocysteine | cytosol | 2.5.1.49 | WP_041585066.1 | -
Adenosylhomocysteinase | S-Adenosyl-L-homocysteine + H2O <=> Adenosine + L-Homocysteine | cytosol | 3.3.1.1 | WP_041584794.1 | -
Methionine synthase | 5-Methyltetrahydrofolate + L-Homocysteine => H+ + L-Methionine + 5,6,7,8-Tetrahydrofolate | cytosol | 2.1.1.13 | WP_011418475.1 | -
Methionine adenosyltransferase | ATP + H2O + L-Methionine => S-Adenosyl-L-methionine + Phosphate + Diphosphate | cytosol | 2.5.1.6 | WP_011417146.1 or WP_041584631.1 | -
Cytosine 5 methyltransferase | S-Adenosyl-L-methionine + Cytosine <=> S-Adenosyl-L-homocysteine + H+ + 5-Methylcytosine | cytosol | 2.1.1.37 | - | -
Methionine oxidation (spontaneous) | Hydrogen peroxide + L-Methionine => H2O + L-Methionine Sulfoxide | cytosol | - | none (spontaneous) | -
L-methionine-S-oxide reductase | L-Methionine Sulfoxide + Reduced thioredoxin => H2O + L-Methionine + Oxidized thioredoxin | cytosol | 1.8.4.14 | WP_011416170.1 | -
Methionine oxidation 2 (spontaneous) | Hydrogen peroxide + L-Methionine => H2O + L-methionine-R-sulfoxide | cytosol | - | none (spontaneous) | -
L-methionine-R-sulfoxide reductase | L-methionine-R-sulfoxide + Reduced thioredoxin => H2O + L-Methionine + Oxidized thioredoxin | cytosol | 1.8.4.14 | WP_011416170.1 | -
Homoserine O-succinyltransferase | L-Homoserine + Succinyl-CoA => CoA + O-Succinyl-L-homoserine | cytosol | 2.3.1.46 | - | -
O-succinylhomoserine lyase (L-cysteine) | L-Cysteine + O-Succinyl-L-homoserine => L-Cystathionine + H+ + Succinate | cytosol | 2.5.1.48 | WP_041585066.1 | -
Cystathionine b-lyase | L-Cystathionine + H2O => L-Homocysteine + Ammonium + Pyruvate | cytosol | 4.4.1.8 | WP_011417418.1 | -

Subsystem: Methionine Metabolism